Path2Models BMID000000140593: Methane metabolism
Organism: Pusillimonas sp. (strain T7-7)
24 reactions and 50 genes.
The model assigns no subsystems; reactions are grouped by the KEGG pathway of their KEGG reaction, so a group may be only a fragment of its pathway. Arrows are two-way because the pipeline did not curate directions.

1. D-fructose-1,6-bisphosphate D-glyceraldehyde-3-phosphate-lyase (glycerone-phosphate-forming) (MNXR2184_i), EC 4.1.2.13
   D-fructofuranose 1,6-bisphosphate(4-) <-> D-glyceraldehyde 3-phosphate + glycerone phosphate  (intracellular)
   Genes: PT7_2046
   KEGG R01068, R01070

2. D-Fructose-1,6-bisphosphate 1-phosphohydrolase (MNXR39683_i), EC 3.1.3.11
   H2O + D-fructofuranose 1,6-bisphosphate(4-) <-> beta-D-fructofuranose 6-phosphate(2-) + phosphate  (intracellular)
   Genes: PT7_1550
   KEGG R00762, R04780

3. ATP:D-fructose-6-phosphate 1-phosphotransferase (MNXR39694_i), EC 2.7.1.11
   H(+) + D-fructofuranose 1,6-bisphosphate(4-) + ADP <-> ATP + beta-D-fructofuranose 6-phosphate(2-)  (intracellular)
   Genes: PT7_1550
   KEGG R00756, R04779

4. Acetate:CoA ligase (AMP-forming) (MNXR453_i), EC 6.2.1.1
   diphosphate(3-) + AMP + acetyl-CoA(4-) <-> CoA + acetate + ATP  (intracellular)
   Genes: PT7_0129 or PT7_1650 or PT7_1665
   KEGG R00235

5. 3-Phosphoserine:2-oxoglutarate aminotransferase (MNXR32268_i), EC 2.6.1.52
   2-oxoglutarate + O-phospho-L-serine <-> 3-phospho-hydroxypyruvate + L-glutamate  (intracellular)
   Genes: PT7_1491
   KEGG R04173

6. 3-Phospho-D-glycerate:NAD+ 2-oxidoreductase (MNXR4184_i), EC 1.1.1.95
   H(+) + NADH(2-) + 3-phospho-hydroxypyruvate <-> 3-phospho-D-glycerate + NAD(+)  (intracellular)
   Genes: PT7_2113 or PT7_2543 or PT7_2650 or PT7_3420 or PT7_3455
   KEGG R01513

7. 2-Phospho-D-glycerate 2,3-phosphomutase (MNXR4195_i), EC 5.4.2.1, 5.4.2.4
   3-phospho-D-glycerate <-> 2-phospho-D-glycerate  (intracellular)
   Genes: PT7_0102 or PT7_3327
   KEGG R01518

8. 2-phospho-D-glycerate hydro-lyase (phosphoenolpyruvate-forming) (MNXR1898_i), EC 4.2.1.11
   H2O + phosphoenolpyruvate <-> 2-phospho-D-glycerate  (intracellular)
   Genes: PT7_1654
   KEGG R00658

9. (S)-malate:NAD+ oxidoreductase (MNXR3464_i), EC 1.1.1.299, 1.1.1.37, 1.1.1.38
   H(+) + NADH(2-) + oxaloacetate <-> NAD(+) + (S)-malate  (intracellular)
   Genes: PT7_0418
   KEGG R00342

10. D-Glycerate:NAD+ 2-oxidoreductase (MNXR2769_i), EC 1.1.1.26, 1.1.1.29, 1.1.1.79, 1.1.1.81
   H(+) + NADH(2-) + 3-hydroxypyruvate <-> D-glycerate + NAD(+)  (intracellular)
   Genes: PT7_1169 or PT7_3087 or PT7_1605 or PT7_2325
   KEGG R01388

11. Formate:NAD+ oxidoreductase (MNXR2200_i), EC 1.2.1.2
   formate + NAD(+) <-> NADH(2-) + CO(2)  (intracellular)
   Genes: PT7_2099 or PT7_2100 or PT7_2101 or PT7_2103 or PT7_2349 or PT7_2350 or PT7_2351 or PT7_2352
   KEGG R00519

12. phosphate:oxaloacetate carboxy-lyase (adding phosphate;phosphoenolpyruvate-forming) (MNXR4381_i), EC 4.1.1.31
   H(+) + oxaloacetate + phosphate <-> CO(2) + H2O + phosphoenolpyruvate  (intracellular)
   Genes: PT7_3476
   KEGG R00345

13. pyruvate:ferredoxin 2-oxidoreductase (CoA-acetylating) (MNXR56605_i), EC 1.2.7.-, 1.2.7.1
   H(+) + CO(2) + reduced ferredoxin + acetyl-CoA(4-) <-> CoA + oxidized ferredoxin + pyruvate  (intracellular)
   Genes: PT7_0431 or PT7_0839 or PT7_1009 or PT7_1016 or PT7_1017 or PT7_1018 or PT7_2643 or PT7_2645 or PT7_2646 or PT7_2789 or PT7_2790 or PT7_3016 or PT7_3152
   KEGG R01196

14. ATP:pyruvate,water phosphotransferase (MNXR4414_i), EC 2.7.9.2
   H2O + pyruvate + ATP <-> 2 H(+) + AMP + phosphoenolpyruvate + phosphate  (intracellular)
   Genes: PT7_1043 or PT7_1561
   KEGG R00199

15. formate:NADP+ oxidoreductase (MNXR6148_i), EC 1.2.1.2, 1.2.1.43
   formate + NADP(+) <-> CO(2) + NADPH  (intracellular)
   Genes: PT7_2099 or PT7_2100 or PT7_2101 or PT7_2103 or PT7_2349 or PT7_2350 or PT7_2351 or PT7_2352
   KEGG R00134

16. S-(hydroxymethyl)glutathione dehydrogenase (MNXR2062_i), EC 1.-.-.-, 1.1.1.284
   H(+) + NADH(2-) + S-formylglutathionate(1-) <-> S-(hydroxymethyl)glutathione(1-) + NAD(+)  (intracellular)
   Genes: PT7_2764
   KEGG R06983

17. methanol:NAD+ oxidoreductase (MNXR640_i), EC 1.1.1.244
   H(+) + NADH(2-) + formaldehyde <-> methanol + NAD(+)  (intracellular)
   Genes: PT7_2928
   KEGG R00605

18. Methanol:oxygen oxidereductase (MNXR10335_i), EC 1.1.3.13
   hydrogen peroxide + formaldehyde <-> methanol + dioxygen  (intracellular)
   Genes: PT7_2928
   KEGG R00608

19. methanol:ferricytochrome-c oxidoreductase (MNXR14745_i), EC 1.1.2.7
   2 H(+) + 2 ferrocytochrome c + formaldehyde <-> methanol + 2 ferricytochrome c  (intracellular)
   Genes: PT7_2928
   KEGG R01146

20. O-phospho-L-serine phosphohydrolase (MNXR4486_i), EC 3.1.3.2, 3.1.3.26, 3.1.3.3, 3.1.3.8
   H2O + O-phospho-L-serine <-> L-serine + phosphate  (intracellular)
   Genes: PT7_1749
   KEGG R00582

21. L-Serine:glyoxylate aminotransferase (MNXR5465_i), EC 2.6.1.45
   L-serine + glyoxylate <-> glycine + 3-hydroxypyruvate  (intracellular)
   Genes: PT7_1574 or PT7_3541
   KEGG R00588

22. 5,10-Methylenetetrahydrofolate:glycine hydroxymethyltransferase (MNXR2619_i), EC 2.1.2.1
   (6R)-5,10-methylenetetrahydrofolate + H2O + glycine <-> L-serine + (6S)-5,6,7,8-tetrahydrofolate  (intracellular)
   Genes: PT7_3541 or PT7_2155
   KEGG R00945

23. 5,10-methylenetetrahydromethanopterin:glycine hydroxymethyltransferase (MNXR18595_i), EC 2.1.2.-, 2.1.2.1
   H2O + glycine + 5,10-methylenetetrahydromethanopterin(3-) <-> L-serine + 5,6,7,8-tetrahydromethanopterin(3-)  (intracellular)
   Genes: PT7_3541
   KEGG R09099

24. S-Formylglutathione hydrolase (MNXR4826_i), EC 3.1.2.12
   H2O + S-formylglutathionate(1-) <-> H(+) + formate + glutathione  (intracellular)
   Genes: PT7_2763
   KEGG R00527